Glycine, serine and threonine metabolism - Francisella tularensis subsp. tularensis SCHU S4 NR-28534
KEGG pathway ftq00260
Organism: Francisella tularensis subsp. tularensis SCHU S4 NR-28534 (Prokaryotes > Bacteria > other Gammaproteobacteria > Francisella)
Derived from the reference map by orthology, which does not show that the pathway is active here.
Class: Metabolism > Amino acid metabolism

Threonine biosynthesis, aspartate => homoserine => threonine (module M00018, complete in this genome)
1) L-Aspartate => 4-Phospho-L-aspartate. ATP + L-Aspartate <=> ADP + 4-Phospho-L-aspartate (R00480, EC 2.7.2.4). Catalysed by bifunctional aspartokinase / homoserine dehydrogenase 1: RO31_0479.
2) 4-Phospho-L-aspartate => L-Aspartate 4-semialdehyde. L-Aspartate 4-semialdehyde + Orthophosphate + NADP+ <=> 4-Phospho-L-aspartate + NADPH + H+ (R02291, EC 1.2.1.11). Catalysed by aspartate-semialdehyde dehydrogenase: asd (RO31_0477).
3) L-Aspartate 4-semialdehyde <=> L-Homoserine. L-Homoserine + NAD+ <=> L-Aspartate 4-semialdehyde + NADH + H+ (R01773, EC 1.1.1.3). Catalysed by bifunctional aspartokinase / homoserine dehydrogenase 1: RO31_0479. Alternatively: L-Homoserine + NADP+ <=> L-Aspartate 4-semialdehyde + NADPH + H+ (R01775, EC 1.1.1.3). Catalysed by bifunctional aspartokinase / homoserine dehydrogenase 1: RO31_0479.
4) L-Homoserine => O-Phospho-L-homoserine. ATP + L-Homoserine <=> ADP + O-Phospho-L-homoserine (R01771, EC 2.7.1.39). Catalysed by homoserine kinase: RO31_0481.
5) O-Phospho-L-homoserine => L-Threonine. O-Phospho-L-homoserine + H2O <=> L-Threonine + Orthophosphate (R01466, EC 4.2.3.1). Catalysed by threonine synthase: thrC (RO31_0483).

Serine biosynthesis, glycerate-3P => serine (module M00020, complete in this genome)
1) 3-Phospho-D-glycerate <=> 3-Phosphonooxypyruvate. 3-Phospho-D-glycerate + NAD+ <=> 3-Phosphonooxypyruvate + NADH + H+ (R01513, EC 1.1.1.95). Catalysed by D-3-phosphoglycerate dehydrogenase / 2-oxoglutarate reductase: RO31_1435.
2) 3-Phosphonooxypyruvate <=> O-Phospho-L-serine. O-Phospho-L-serine + 2-Oxoglutarate <=> 3-Phosphonooxypyruvate + L-Glutamate (R04173, EC 2.6.1.52). Catalysed by phosphoserine aminotransferase: RO31_0637.
3) O-Phospho-L-serine => L-Serine. O-Phospho-L-serine + H2O <=> L-Serine + Orthophosphate (R00582, EC 3.1.3.3). Catalysed by phosphoserine phosphatase: RO31_0650.

Glycine cleavage system (module M00621, complete in this genome)
1) Glycine + Lipoylprotein <=> [Protein]-S8-aminomethyldihydrolipoyllysine + CO2 (R03425, EC 1.4.4.2). Catalysed by glycine cleavage system P protein (glycine dehydrogenase) subunit 1: RO31_0459; glycine cleavage system P protein (glycine dehydrogenase) subunit 2: RO31_0460.
2) [Protein]-S8-aminomethyldihydrolipoyllysine + Tetrahydrofolate <=> Dihydrolipoylprotein + 5,10-Methylenetetrahydrofolate + Ammonia (R04125, EC 2.1.2.10). Catalysed by glycine cleavage system T protein (aminomethyltransferase): gcvT (RO31_0457).
3) Dihydrolipoylprotein => Lipoylprotein. Dihydrolipoylprotein + NAD+ <=> Lipoylprotein + NADH + H+ (R03815, EC 1.8.1.4). Catalysed by dihydrolipoyl dehydrogenase: lpdA (RO31_1741).
4) From the substrate of step 2: Glycine + Tetrahydrofolate => Ammonia + 5,10-Methylenetetrahydrofolate. Glycine + Tetrahydrofolate + NAD+ <=> 5,10-Methylenetetrahydrofolate + Ammonia + CO2 + NADH + H+ (R01221, EC 1.4.1.27). Catalysed by glycine cleavage system P protein (glycine dehydrogenase) subunit 1: RO31_0459; glycine cleavage system P protein (glycine dehydrogenase) subunit 2: RO31_0460; dihydrolipoyl dehydrogenase: lpdA; glycine cleavage system T protein (aminomethyltransferase): gcvT; glycine cleavage system H protein: RO31_0458, RO31_0935.

Further reactions
- Glycine <=> L-Serine. 5,10-Methylenetetrahydrofolate + Glycine + H2O <=> Tetrahydrofolate + L-Serine (R00945, EC 2.1.2.1). Catalysed by glycine hydroxymethyltransferase: glyA (RO31_1447).
- L-Serine => Pyruvate. L-Serine <=> Pyruvate + Ammonia (R00220, EC 4.3.1.17). Catalysed by L-serine dehydratase: RO31_0661.
- Glycine <=> L-2-Amino-3-oxobutanoic acid. Acetyl-CoA + Glycine <=> CoA + L-2-Amino-3-oxobutanoic acid (R00371, EC 2.3.1.29). Catalysed by glycine C-acetyltransferase: kbl (RO31_0813).
- L-Threonine => L-2-Amino-3-oxobutanoic acid. L-Threonine + NAD+ <=> L-2-Amino-3-oxobutanoic acid + NADH + H+ (R01465, EC 1.1.1.103). Catalysed by threonine 3-dehydrogenase: tdh (RO31_0812).
- L-Serine => Phosphatidylserine. CDP-diacylglycerol + L-Serine <=> CMP + Phosphatidylserine (R01800, EC 2.7.8.8). Catalysed by CDP-diacylglycerol---serine O-phosphatidyltransferase: RO31_0964.
- L-Serine => L-Tryptophan. L-Serine + Indoleglycerol phosphate <=> L-Tryptophan + D-Glyceraldehyde 3-phosphate + H2O (R02722, EC 4.2.1.20). Catalysed by tryptophan synthase alpha chain: trpA (RO31_2109); tryptophan synthase beta chain: trpB (RO31_2110).
- D-Glycerate => 2-Phospho-D-glycerate. D-Glycerate + ATP <=> 2-Phospho-D-glycerate + ADP (R08572, EC 2.7.1.165). Catalysed by glycerate 2-kinase: RO31_0886.
- 2-Phospho-D-glycerate <=> 3-Phospho-D-glycerate (R01518, EC 5.4.2.12). Catalysed by 2,3-bisphosphoglycerate-independent phosphoglycerate mutase: gpmI (RO31_1552).

Modules complete in this genome
- Serine biosynthesis, glycerate-3P => serine (M00020)
- Threonine biosynthesis, aspartate => homoserine => threonine (M00018)
- Glycine cleavage system (M00621)
